A KEGG organism pathway
Organism: Haloterrigena alkaliphila (Prokaryotes > Archaea > Methanobacteriota > Haloterrigena) (part 2 of 6)
The steps and any description are KEGG's general ones. This genome's genes are matched to them by orthology.

Reaction sequence 16:
1) Lycopene <=> Dihydroisopentenyldehydrorhodopin. Dimethylallyl diphosphate + Lycopene + H2O <=> Dihydroisopentenyldehydrorhodopin + Diphosphate (R12285, EC 2.5.1.150). Catalysed by lycopene elongase/hydratase (dihydrobisanhydrobacterioruberin-forming): J0X25_02310.
2) Dihydroisopentenyldehydrorhodopin <=> Isopentenyldehydrorhodopin. Dihydroisopentenyldehydrorhodopin + Acceptor <=> Isopentenyldehydrorhodopin + Reduced acceptor (R12708, EC 1.3.99.37). Catalysed by 1-hydroxy-2-isopentenylcarotenoid 3,4-desaturase: crtI (J0X25_02315).
3) Isopentenyldehydrorhodopin <=> Dihydrobisanhydrobacterioruberin. Dimethylallyl diphosphate + Isopentenyldehydrorhodopin + H2O <=> Dihydrobisanhydrobacterioruberin + Diphosphate (R12286, EC 2.5.1.150). Catalysed by lycopene elongase/hydratase (dihydrobisanhydrobacterioruberin-forming): J0X25_02310.
4) Dihydrobisanhydrobacterioruberin <=> Bisanhydrobacterioruberin. Dihydrobisanhydrobacterioruberin + Acceptor <=> Bisanhydrobacterioruberin + Reduced acceptor (R12709, EC 1.3.99.37). Catalysed by 1-hydroxy-2-isopentenylcarotenoid 3,4-desaturase: crtI.
5) Bisanhydrobacterioruberin <=> Monoanhydrobacterioruberin. Monoanhydrobacterioruberin <=> Bisanhydrobacterioruberin + H2O (R12712, EC 4.2.1.161). Catalysed by bisanhydrobacterioruberin hydratase: J0X25_02305.
6) Monoanhydrobacterioruberin <=> Bacterioruberin. Bacterioruberin <=> Monoanhydrobacterioruberin + H2O (R12711, EC 4.2.1.161). Catalysed by bisanhydrobacterioruberin hydratase: J0X25_02305.

Reaction sequence 17:
1) UMP <=> UDP. ATP + UMP <=> ADP + UDP (R00158, EC 2.7.4.22). Catalysed by uridylate kinase: pyrH (J0X25_05115).
2) UDP <=> UTP. ATP + UDP <=> ADP + UTP (R00156, EC 2.7.4.6). Catalysed by nucleoside-diphosphate kinase: ndk.
3) UTP <=> CTP. ATP + UTP + Ammonia <=> ADP + Orthophosphate + CTP (R00571, EC 6.3.4.2). Catalysed by CTP synthase: pyrG (J0X25_10995). Alternatively: ATP + UTP + L-Glutamine + H2O <=> ADP + Orthophosphate + CTP + L-Glutamate (R00573, EC 6.3.4.2). Catalysed by CTP synthase: pyrG.
4) CTP <=> CDP. ATP + CDP <=> ADP + CTP (R00570, EC 2.7.4.6). Catalysed by nucleoside-diphosphate kinase: ndk.

Reaction sequence 18:
1) L-Glutamate <=> LysW-L-glutamate. L-Glutamate + alpha-Aminoadipate carrier protein LysW + ATP <=> LysW-L-glutamate + ADP + Orthophosphate (R10929, EC 6.3.2.60). Catalysed by glutamate---[amino group carrier protein] ligase: lysX (J0X25_08135).
2) LysW-L-glutamate <=> LysW-L-glutamyl 5-phosphate. LysW-L-glutamate + ATP <=> LysW-L-glutamyl 5-phosphate + ADP (R10930, EC 2.7.2.19). Catalysed by [amino group carrier protein]-L-2-aminoadipate/L-glutamate 6-kinase: J0X25_08125.
3) LysW-L-glutamyl 5-phosphate <=> LysW-L-glutamate 5-semialdehyde. LysW-L-glutamyl 5-phosphate + NADPH + H+ <=> LysW-L-glutamate 5-semialdehyde + NADP+ + Orthophosphate (R10931, EC 1.2.1.106). Catalysed by [amino group carrier protein]-6-phospho-L-2-aminoadipate/5-phospho-L-glutamate reductase: argC (J0X25_08130).
4) LysW-L-glutamate 5-semialdehyde <=> LysW-L-ornithine. LysW-L-glutamate 5-semialdehyde + L-Glutamate <=> LysW-L-ornithine + 2-Oxoglutarate (R10932, EC 2.6.1.-). Catalysed by [amino-group carrier protein]-gamma-(L-lysyl/L-ornithyl)-L-glutamate aminotransferase: J0X25_08120.
5) LysW-L-ornithine <=> L-Ornithine. LysW-L-ornithine + H2O <=> L-Ornithine + alpha-Aminoadipate carrier protein LysW (R10933, EC 3.5.1.132). Catalysed by [amino group carrier protein]-lysine/ornithine hydrolase: J0X25_08115.

Reaction sequence 19:
1) GTP <=> (8S)-3',8-Cyclo-7,8-dihydroguanosine 5'-triphosphate. GTP + S-Adenosyl-L-methionine + Reduced acceptor <=> (8S)-3',8-Cyclo-7,8-dihydroguanosine 5'-triphosphate + 5'-Deoxyadenosine + L-Methionine + Acceptor (R09394, EC 4.1.99.22). Catalysed by GTP 3',8-cyclase: moaA (J0X25_18625).
2) (8S)-3',8-Cyclo-7,8-dihydroguanosine 5'-triphosphate <=> Precursor Z. (8S)-3',8-Cyclo-7,8-dihydroguanosine 5'-triphosphate + H2O <=> Precursor Z + Diphosphate (R11372, EC 4.6.1.17). Catalysed by cyclic pyranopterin monophosphate synthase: moaC (J0X25_00520).
3) Precursor Z <=> Molybdopterin. Precursor Z + 2 Thiocarboxy-[sulfur-carrier protein] <=> Molybdopterin + 2 Sulfur-carrier protein (R09395, EC 2.8.1.12). Catalysed by molybdopterin synthase catalytic subunit: J0X25_05120.
4) Molybdopterin <=> Adenylated molybdopterin. ATP + Molybdopterin <=> Diphosphate + Adenylated molybdopterin (R09726, EC 2.7.7.75). Catalysed by molybdopterin adenylyltransferase: J0X25_08570, J0X25_11015.
5) Adenylated molybdopterin <=> Molybdoenzyme molybdenum cofactor. Adenylated molybdopterin + Molybdate <=> Molybdoenzyme molybdenum cofactor + AMP + H2O (R09735, EC 2.10.1.1). Catalysed by molybdopterin molybdotransferase: J0X25_03920, J0X25_04530, J0X25_19355.

Reaction sequence 20:
1) Pimeloyl-[acyl-carrier protein] <=> 8-Amino-7-oxononanoate. Pimeloyl-[acyl-carrier protein] + L-Alanine <=> 8-Amino-7-oxononanoate + Acyl-carrier protein + CO2 (R10124, EC 2.3.1.47). Catalysed by 8-amino-7-oxononanoate synthase: J0X25_16400.
2) New starting compound: Pimeloyl-CoA <=> 8-Amino-7-oxononanoate. Pimeloyl-CoA + L-Alanine <=> 8-Amino-7-oxononanoate + CoA + CO2 (R03210, EC 2.3.1.47). Catalysed by 8-amino-7-oxononanoate synthase: J0X25_16400.
3) 8-Amino-7-oxononanoate <=> 8-Amino-7-(carboxyamino)nonanoate. 8-Amino-7-oxononanoate + Protein lysine + CO2 <=> 8-Amino-7-(carboxyamino)nonanoate + [Protein]-(S)-2-amino-6-oxohexanoate (R12935, EC 2.6.1.121). Catalysed by 8-amino-7-oxononanoate carboxylating dehydrogenase: J0X25_16395.
4) 8-Amino-7-(carboxyamino)nonanoate <=> Dethiobiotin. 8-Amino-7-(carboxyamino)nonanoate + ATP <=> Dethiobiotin + ADP + Orthophosphate (R12934, EC 6.3.3.3). Catalysed by dethiobiotin synthetase: bioD (J0X25_16405).
5) Dethiobiotin <=> Biotin. Dethiobiotin + Sulfur donor + 2 S-Adenosyl-L-methionine + 2 e- + 2 H+ <=> Biotin + 2 L-Methionine + 2 5'-Deoxyadenosine (R01078, EC 2.8.1.6). Catalysed by biotin synthase: bioB (J0X25_16390).

Reaction sequence 21 (genes listed for only part of it):
1) Glycine + NAD+ <=> ADP-5-ethyl-4-methylthiazole-2-carboxylate. NAD+ + Glycine + Hydrogen sulfide <=> Nicotinamide + ADP-5-ethyl-4-methylthiazole-2-carboxylate + 3 H2O (R12026, EC 2.4.2.59). Catalysed by sulfide-dependent adenosine diphosphate thiazole synthase: J0X25_14155.
2) ADP-5-ethyl-4-methylthiazole-2-carboxylate <=> 2-(2-Carboxy-4-methylthiazol-5-yl)ethyl phosphate. Reaction R10711. No gene is listed for this step.
3) New starting compound: Aminoimidazole ribotide <=> 4-Amino-2-methyl-5-(phosphooxymethyl)pyrimidine. Aminoimidazole ribotide + S-Adenosyl-L-methionine <=> 4-Amino-2-methyl-5-(phosphooxymethyl)pyrimidine + 5'-Deoxyadenosine + L-Methionine + Formate + CO (R03472, EC 4.1.99.17). Catalysed by phosphomethylpyrimidine synthase: thiC (J0X25_13520).
4) 4-Amino-2-methyl-5-(phosphooxymethyl)pyrimidine <=> 4-Amino-5-hydroxymethyl-2-methylpyrimidine diphosphate. ATP + 4-Amino-2-methyl-5-(phosphooxymethyl)pyrimidine <=> ADP + 4-Amino-5-hydroxymethyl-2-methylpyrimidine diphosphate (R04509, EC 2.7.4.7). Catalysed by hydroxymethylpyrimidine kinase / phosphomethylpyrimidine kinase / thiamine-phosphate diphosphorylase: thiD (J0X25_03185).
5) 4-Amino-5-hydroxymethyl-2-methylpyrimidine diphosphate + 2-(2-Carboxy-4-methylthiazol-5-yl)ethyl phosphate <=> Thiamin monophosphate. 4-Amino-5-hydroxymethyl-2-methylpyrimidine diphosphate + 2-(2-Carboxy-4-methylthiazol-5-yl)ethyl phosphate <=> Thiamin monophosphate + Diphosphate + CO2 (R10712, EC 2.5.1.3). Catalysed by thiamine-phosphate pyrophosphorylase: thiE (J0X25_07680); hydroxymethylpyrimidine kinase / phosphomethylpyrimidine kinase / thiamine-phosphate diphosphorylase: thiD.
6) Thiamin monophosphate <=> Thiamin diphosphate. ATP + Thiamin monophosphate <=> ADP + Thiamin diphosphate (R00617, EC 2.7.4.16). Catalysed by thiamine-monophosphate kinase: thiL (J0X25_05135).

Reaction sequence 22:
1) IMP <=> N6-(1,2-Dicarboxyethyl)-AMP. GTP + IMP + L-Aspartate <=> GDP + Orthophosphate + N6-(1,2-Dicarboxyethyl)-AMP (R01135, EC 6.3.4.4). Catalysed by adenylosuccinate synthase: J0X25_13235.
2) N6-(1,2-Dicarboxyethyl)-AMP <=> AMP. N6-(1,2-Dicarboxyethyl)-AMP <=> Fumarate + AMP (R01083, EC 4.3.2.2). Catalysed by adenylosuccinate lyase: purB.
3) AMP <=> ADP. ATP + AMP <=> 2 ADP (R00127, EC 2.7.4.3). Catalysed by adenylate kinase: J0X25_17735; adenylate kinase: J0X25_16215.
4) ADP <=> ATP. ATP + NDP <=> ADP + Nucleoside triphosphate (R00331, EC 2.7.4.6). Catalysed by nucleoside-diphosphate kinase: ndk.

Reaction sequence 23:
1) Pyruvate <=> (R)-2-Methylmalate. Acetyl-CoA + Pyruvate + H2O <=> (R)-2-Methylmalate + CoA (R07399, EC 2.3.3.21). Catalysed by (R)-citramalate synthase: J0X25_00290.
2) (R)-2-Methylmalate <=> 2-Methylmaleate. (R)-2-Methylmalate <=> 2-Methylmaleate + H2O (R03896, EC 4.2.1.35). Catalysed by 3-isopropylmalate/(R)-2-methylmalate dehydratase large subunit: leuC (J0X25_02020); 3-isopropylmalate/(R)-2-methylmalate dehydratase small subunit: leuD (J0X25_02015).
3) 2-Methylmaleate <=> D-erythro-3-Methylmalate. 2-Methylmaleate + H2O <=> D-erythro-3-Methylmalate (R03898, EC 4.2.1.35). Catalysed by 3-isopropylmalate/(R)-2-methylmalate dehydratase large subunit: leuC; 3-isopropylmalate/(R)-2-methylmalate dehydratase small subunit: leuD.
4) D-erythro-3-Methylmalate <=> 2-Oxobutanoate. 2-Oxobutanoate + CO2 + NADH + H+ <=> D-erythro-3-Methylmalate + NAD+ (R00994, EC 1.1.1.85). Catalysed by 3-isopropylmalate dehydrogenase: J0X25_02005.

Reaction sequence 24:
1) Glycine + Lipoylprotein <=> [Protein]-S8-aminomethyldihydrolipoyllysine + CO2 (R03425, EC 1.4.4.2). Catalysed by glycine cleavage system P protein (glycine dehydrogenase) subunit 1: gcvPA (J0X25_18035); glycine cleavage system P protein (glycine dehydrogenase) subunit 2: gcvPB (J0X25_18040).
2) [Protein]-S8-aminomethyldihydrolipoyllysine + Tetrahydrofolate <=> Dihydrolipoylprotein + 5,10-Methylenetetrahydrofolate + Ammonia (R04125, EC 2.1.2.10). Catalysed by glycine cleavage system T protein (aminomethyltransferase): J0X25_05060, gcvT (J0X25_16265).
3) Dihydrolipoylprotein <=> Lipoylprotein. Dihydrolipoylprotein + NAD+ <=> Lipoylprotein + NADH + H+ (R03815, EC 1.8.1.4). Catalysed by dihydrolipoyl dehydrogenase: lpdA.
4) From the substrate of step 2: Glycine + Tetrahydrofolate <=> Ammonia + 5,10-Methylenetetrahydrofolate. Glycine + Tetrahydrofolate + NAD+ <=> 5,10-Methylenetetrahydrofolate + Ammonia + CO2 + NADH + H+ (R01221, EC 1.4.1.27). Catalysed by glycine cleavage system P protein (glycine dehydrogenase) subunit 1: gcvPA; glycine cleavage system P protein (glycine dehydrogenase) subunit 2: gcvPB; dihydrolipoyl dehydrogenase: lpdA; glycine cleavage system T protein (aminomethyltransferase): J0X25_05060, gcvT; glycine cleavage system H protein: gcvH (J0X25_16260).

Reaction sequence 25:
1) 3-Methyl-2-oxobutanoic acid + Acetyl-CoA <=> alpha-Isopropylmalate. alpha-Isopropylmalate + CoA <=> Acetyl-CoA + 3-Methyl-2-oxobutanoic acid + H2O (R01213, EC 2.3.3.13). Catalysed by 2-isopropylmalate synthase: J0X25_02045.
2) alpha-Isopropylmalate => (2R,3S)-3-Isopropylmalate. alpha-Isopropylmalate <=> 2-Isopropylmaleate + H2O (R03968, EC 4.2.1.33). Catalysed by 3-isopropylmalate/(R)-2-methylmalate dehydratase large subunit: leuC; 3-isopropylmalate/(R)-2-methylmalate dehydratase small subunit: leuD. Then: (2R,3S)-3-Isopropylmalate <=> 2-Isopropylmaleate + H2O (R04001, EC 4.2.1.33). Catalysed by 3-isopropylmalate/(R)-2-methylmalate dehydratase large subunit: leuC; 3-isopropylmalate/(R)-2-methylmalate dehydratase small subunit: leuD.
3) (2R,3S)-3-Isopropylmalate <=> 4-Methyl-2-oxopentanoate. (2R,3S)-3-Isopropylmalate + NAD+ <=> (2S)-2-Isopropyl-3-oxosuccinate + NADH + H+ (R04426, EC 1.1.1.85). Catalysed by 3-isopropylmalate dehydrogenase: J0X25_02005. Then: 4-Methyl-2-oxopentanoate + CO2 <=> (2S)-2-Isopropyl-3-oxosuccinate (R01652). Non-enzymatic.

Reaction sequence 26:
1) D-Fructose 6-phosphate <=> D-Glucosamine 6-phosphate. L-Glutamine + D-Fructose 6-phosphate <=> L-Glutamate + D-Glucosamine 6-phosphate (R00768, EC 2.6.1.16). Catalysed by glutamine---fructose-6-phosphate transaminase (isomerizing): glmS (J0X25_20990).
2) D-Glucosamine 6-phosphate <=> alpha-D-Glucosamine 1-phosphate. alpha-D-Glucosamine 1-phosphate <=> D-Glucosamine 6-phosphate (R02060, EC 5.4.2.10). Catalysed by phosphoglucosamine mutase: glmM (J0X25_13575).
3) alpha-D-Glucosamine 1-phosphate <=> N-Acetyl-alpha-D-glucosamine 1-phosphate. Acetyl-CoA + alpha-D-Glucosamine 1-phosphate <=> CoA + N-Acetyl-alpha-D-glucosamine 1-phosphate (R05332, EC 2.3.1.157). Catalysed by UDP-N-acetylglucosamine diphosphorylase / glucose-1-phosphate thymidylyltransferase / UDP-N-acetylgalactosamine diphosphorylase / glucosamine-1-phosphate N-acetyltransferase / galactosamine-1-phosphate N-acetyltransferase: J0X25_12685, J0X25_20995.
4) N-Acetyl-alpha-D-glucosamine 1-phosphate <=> UDP-N-acetyl-alpha-D-glucosamine. UTP + N-Acetyl-alpha-D-glucosamine 1-phosphate <=> Diphosphate + UDP-N-acetyl-alpha-D-glucosamine (R00416, EC 2.7.7.23). Catalysed by UDP-N-acetylglucosamine diphosphorylase / glucose-1-phosphate thymidylyltransferase / UDP-N-acetylgalactosamine diphosphorylase / glucosamine-1-phosphate N-acetyltransferase / galactosamine-1-phosphate N-acetyltransferase: J0X25_12685, J0X25_20995.

Reaction sequence 27:
1) 5-(2-Hydroxyethyl)-4-methylthiazole <=> 4-Methyl-5-(2-phosphooxyethyl)thiazole. ATP + 5-(2-Hydroxyethyl)-4-methylthiazole <=> ADP + 4-Methyl-5-(2-phosphooxyethyl)thiazole (R04448, EC 2.7.1.50). Catalysed by hydroxyethylthiazole kinase: thiM (J0X25_07685).
2) New starting compound: 4-Amino-5-hydroxymethyl-2-methylpyrimidine <=> 4-Amino-2-methyl-5-(phosphooxymethyl)pyrimidine. ATP + 4-Amino-5-hydroxymethyl-2-methylpyrimidine <=> ADP + 4-Amino-2-methyl-5-(phosphooxymethyl)pyrimidine (R03471, EC 2.7.1.49). Catalysed by hydroxymethylpyrimidine kinase / phosphomethylpyrimidine kinase / thiamine-phosphate diphosphorylase: thiD.
3) 4-Amino-2-methyl-5-(phosphooxymethyl)pyrimidine <=> 4-Amino-5-hydroxymethyl-2-methylpyrimidine diphosphate. Reaction R04509 (thiD), as in step 4 of reaction sequence 21.
4) 4-Amino-5-hydroxymethyl-2-methylpyrimidine diphosphate + 4-Methyl-5-(2-phosphooxyethyl)thiazole <=> Thiamin monophosphate. 4-Amino-5-hydroxymethyl-2-methylpyrimidine diphosphate + 4-Methyl-5-(2-phosphooxyethyl)thiazole <=> Diphosphate + Thiamin monophosphate (R03223, EC 2.5.1.3). Catalysed by thiamine-phosphate pyrophosphorylase: thiE; hydroxymethylpyrimidine kinase / phosphomethylpyrimidine kinase / thiamine-phosphate diphosphorylase: thiD.

Reaction sequence 28:
1) Dimethylallyl diphosphate + Isopentenyl diphosphate <=> Geranyl diphosphate. Dimethylallyl diphosphate + Isopentenyl diphosphate <=> Diphosphate + Geranyl diphosphate (R01658, EC 2.5.1.1). Catalysed by geranylgeranyl diphosphate synthase, type I: J0X25_00025, J0X25_04075, J0X25_13090.
2) Geranyl diphosphate + Isopentenyl diphosphate <=> trans,trans-Farnesyl diphosphate. Geranyl diphosphate + Isopentenyl diphosphate <=> Diphosphate + trans,trans-Farnesyl diphosphate (R02003, EC 2.5.1.10). Catalysed by geranylgeranyl diphosphate synthase, type I: J0X25_00025, J0X25_04075, J0X25_13090.
3) trans,trans-Farnesyl diphosphate + Isopentenyl diphosphate <=> Geranylgeranyl diphosphate. trans,trans-Farnesyl diphosphate + Isopentenyl diphosphate <=> Diphosphate + Geranylgeranyl diphosphate (R02061, EC 2.5.1.29). Catalysed by geranylgeranyl diphosphate synthase, type I: J0X25_00025, J0X25_04075, J0X25_13090.

Reaction sequence 29:
1) Propanoyl-CoA <=> (S)-Methylmalonyl-CoA. ATP + Propanoyl-CoA + HCO3- <=> ADP + Orthophosphate + (S)-Methylmalonyl-CoA (R01859, EC 6.4.1.3). Catalysed by acetyl-CoA/propionyl-CoA/long-chain acyl-CoA carboxylase, biotin carboxylase, biotin carboxyl carrier protein: J0X25_15420; acetyl-CoA/propionyl-CoA carboxylase carboxyl transferase subunit: J0X25_15450; acetyl-CoA/propionyl-CoA carboxylase, PccX subunit: J0X25_15445.
2) (S)-Methylmalonyl-CoA <=> (R)-Methylmalonyl-CoA. (R)-Methylmalonyl-CoA <=> (S)-Methylmalonyl-CoA (R02765, EC 5.1.99.1). Catalysed by methylmalonyl-CoA/ethylmalonyl-CoA epimerase: mce (J0X25_16750).
3) (R)-Methylmalonyl-CoA <=> Succinyl-CoA (R00833, EC 5.4.99.2). Catalysed by methylmalonyl-CoA mutase, N-terminal domain: J0X25_09335, J0X25_13060, J0X25_16790; methylmalonyl-CoA mutase, C-terminal domain: J0X25_09340, J0X25_11570.

Reaction sequence 30:
1) Pyruvate + Thiamin diphosphate => 2-(alpha-Hydroxyethyl)thiamine diphosphate. Pyruvate + Thiamin diphosphate <=> 2-(alpha-Hydroxyethyl)thiamine diphosphate + CO2 (R00014, EC 1.2.4.1, 2.2.1.6). Catalysed by pyruvate dehydrogenase E1 component subunit alpha: pdhA (J0X25_05815), pdhA (J0X25_09815); pyruvate dehydrogenase E1 component subunit beta: J0X25_05810, J0X25_09820; acetolactate synthase I/II/III large subunit: ilvB, J0X25_03290, J0X25_10860; acetolactate synthase I/III small subunit: ilvN.
2) 2-(alpha-Hydroxyethyl)thiamine diphosphate + Enzyme N6-(lipoyl)lysine <=> [Dihydrolipoyllysine-residue acetyltransferase] S-acetyldihydrolipoyllysine + Thiamin diphosphate (R03270, EC 1.2.4.1). Catalysed by pyruvate dehydrogenase E1 component subunit alpha: pdhA; pyruvate dehydrogenase E1 component subunit beta: J0X25_05810, J0X25_09820.
3) [Dihydrolipoyllysine-residue acetyltransferase] S-acetyldihydrolipoyllysine => Acetyl-CoA + Enzyme N6-(dihydrolipoyl)lysine. Acetyl-CoA + Enzyme N6-(dihydrolipoyl)lysine <=> CoA + [Dihydrolipoyllysine-residue acetyltransferase] S-acetyldihydrolipoyllysine (R02569, EC 2.3.1.12). Catalysed by pyruvate dehydrogenase E2 component (dihydrolipoyllysine-residue acetyltransferase): J0X25_05805, J0X25_09830.
* Alternative to steps 1-3: Pyruvate <=> Acetyl-CoA. Pyruvate + CoA + NAD+ <=> Acetyl-CoA + CO2 + NADH + H+ (R00209, EC 1.2.1.104). Catalysed by pyruvate dehydrogenase E1 component subunit alpha: pdhA; pyruvate dehydrogenase E1 component subunit beta: J0X25_05810, J0X25_09820; dihydrolipoyl dehydrogenase: lpdA; pyruvate dehydrogenase E2 component (dihydrolipoyllysine-residue acetyltransferase): J0X25_05805, J0X25_09830. Alternatively: 2 Reduced ferredoxin + Acetyl-CoA + CO2 + 2 H+ <=> 2 Oxidized ferredoxin + Pyruvate + CoA (R01196, EC 1.2.7.1, 1.2.7.11). Catalysed by pyruvate ferredoxin oxidoreductase alpha subunit: J0X25_14075; pyruvate ferredoxin oxidoreductase beta subunit: J0X25_14080; 2-oxoglutarate/2-oxoacid ferredoxin oxidoreductase subunit alpha: J0X25_16735; 2-oxoglutarate/2-oxoacid ferredoxin oxidoreductase subunit beta: J0X25_16730.
4) Enzyme N6-(dihydrolipoyl)lysine <=> Enzyme N6-(lipoyl)lysine. Reaction R07618 (lpdA), as in step 6 of reaction sequence 1.

Reaction sequence 31:
1) Carbamoyl phosphate + L-Ornithine <=> L-Citrulline. Carbamoyl phosphate + L-Ornithine <=> Orthophosphate + L-Citrulline (R01398, EC 2.1.3.3). Catalysed by ornithine carbamoyltransferase: argF (J0X25_08110).
2) L-Citrulline + L-Aspartate <=> N-(L-Arginino)succinate. ATP + L-Citrulline + L-Aspartate <=> AMP + Diphosphate + N-(L-Arginino)succinate (R01954, EC 6.3.4.5). Catalysed by argininosuccinate synthase: J0X25_08150.
3) N-(L-Arginino)succinate <=> L-Arginine + Fumarate. N-(L-Arginino)succinate <=> Fumarate + L-Arginine (R01086, EC 4.3.2.1). Catalysed by argininosuccinate lyase: argH (J0X25_08145).

Reaction sequence 32:
1) L-Serine <=> O-Acetyl-L-serine. L-Serine + Acetyl-CoA <=> O-Acetyl-L-serine + CoA (R00586, EC 2.3.1.30). Catalysed by serine O-acetyltransferase: cysE (J0X25_06475).
2) O-Acetyl-L-serine + Hydrogen sulfide <=> L-Cysteine. O-Acetyl-L-serine + Hydrogen sulfide <=> L-Cysteine + Acetate (R00897, EC 2.5.1.47). Catalysed by cysteine synthase: J0X25_12400, J0X25_15005.

Reaction sequence 33:
1) Nitrate <=> Nitrite. Nitrite + Acceptor + H2O <=> Nitrate + Reduced acceptor (R00798, EC 1.7.99.-). Catalysed by nitrate reductase / nitrite oxidoreductase, alpha subunit: J0X25_15110; nitrate reductase / nitrite oxidoreductase, beta subunit: J0X25_15105; assimilatory nitrate reductase catalytic subunit: J0X25_07360.
2) Nitrite <=> Ammonia. Ammonia + 2 H2O + 6 Oxidized ferredoxin <=> Nitrite + 6 Reduced ferredoxin + 6 H+ (R00790, EC 1.7.7.1). Catalysed by ferredoxin-nitrite reductase: J0X25_07370, J0X25_07645.

Reaction sequence 34 (genes listed for only part of it):
1) Palmitoyl-CoA <=> trans-Hexadec-2-enoyl-CoA. Palmitoyl-CoA + FAD <=> trans-Hexadec-2-enoyl-CoA + FADH2 (R01279, EC 1.3.8.7). Catalysed by acyl-CoA dehydrogenase: J0X25_02715, J0X25_06645, J0X25_11775, J0X25_18115, J0X25_18225, J0X25_18970, J0X25_19030, J0X25_19040, J0X25_19115.
2) trans-Hexadec-2-enoyl-CoA <=> (S)-3-Hydroxyhexadecanoyl-CoA. Reaction R04738. No gene is listed for this step.
3) (S)-3-Hydroxyhexadecanoyl-CoA <=> 3-Oxopalmitoyl-CoA. Reaction R04737. No gene is listed for this step.
4) 3-Oxopalmitoyl-CoA <=> Tetradecanoyl-CoA + Acetyl-CoA. Tetradecanoyl-CoA + Acetyl-CoA <=> CoA + 3-Oxopalmitoyl-CoA (R03991, EC 2.3.1.16). Catalysed by acetyl-CoA acyltransferase: J0X25_18220, J0X25_08455, J0X25_09920, J0X25_14050, J0X25_19055.
5) Tetradecanoyl-CoA <=> trans-Tetradec-2-enoyl-CoA. Tetradecanoyl-CoA + FAD <=> trans-Tetradec-2-enoyl-CoA + FADH2 (R03990, EC 1.3.8.7). Catalysed by acyl-CoA dehydrogenase: J0X25_02715, J0X25_06645, J0X25_11775, J0X25_18115, J0X25_18225, J0X25_18970, J0X25_19030, J0X25_19040, J0X25_19115.
6) trans-Tetradec-2-enoyl-CoA <=> (S)-3-Hydroxytetradecanoyl-CoA. Reaction R04740. No gene is listed for this step.
7) (S)-3-Hydroxytetradecanoyl-CoA <=> 3-Oxotetradecanoyl-CoA. Reaction R04739. No gene is listed for this step.
8) 3-Oxotetradecanoyl-CoA <=> Lauroyl-CoA + Acetyl-CoA. Lauroyl-CoA + Acetyl-CoA <=> CoA + 3-Oxotetradecanoyl-CoA (R03858, EC 2.3.1.16). Catalysed by acetyl-CoA acyltransferase: J0X25_18220, J0X25_08455, J0X25_09920, J0X25_14050, J0X25_19055.
9) Lauroyl-CoA <=> 2-trans-Dodecenoyl-CoA. Lauroyl-CoA + FAD <=> 2-trans-Dodecenoyl-CoA + FADH2 (R03857, EC 1.3.8.7). Catalysed by acyl-CoA dehydrogenase: J0X25_02715, J0X25_06645, J0X25_11775, J0X25_18115, J0X25_18225, J0X25_18970, J0X25_19030, J0X25_19040, J0X25_19115.
10) 2-trans-Dodecenoyl-CoA <=> (S)-3-Hydroxydodecanoyl-CoA. Reaction R04170. No gene is listed for this step.
11) (S)-3-Hydroxydodecanoyl-CoA <=> 3-Oxododecanoyl-CoA. Reaction R04741. No gene is listed for this step.
12) 3-Oxododecanoyl-CoA <=> Decanoyl-CoA + Acetyl-CoA. Decanoyl-CoA + Acetyl-CoA <=> CoA + 3-Oxododecanoyl-CoA (R04742, EC 2.3.1.16). Catalysed by acetyl-CoA acyltransferase: J0X25_18220, J0X25_08455, J0X25_09920, J0X25_14050, J0X25_19055.
13) Decanoyl-CoA <=> trans-Dec-2-enoyl-CoA. Decanoyl-CoA + FAD <=> trans-Dec-2-enoyl-CoA + FADH2 (R04754, EC 1.3.8.7). Catalysed by acyl-CoA dehydrogenase: J0X25_02715, J0X25_06645, J0X25_11775, J0X25_18115, J0X25_18225, J0X25_18970, J0X25_19030, J0X25_19040, J0X25_19115.
14) trans-Dec-2-enoyl-CoA <=> (S)-Hydroxydecanoyl-CoA. Reaction R04744. No gene is listed for this step.
15) (S)-Hydroxydecanoyl-CoA <=> 3-Oxodecanoyl-CoA. Reaction R04743. No gene is listed for this step.
16) 3-Oxodecanoyl-CoA <=> Octanoyl-CoA + Acetyl-CoA. Octanoyl-CoA + Acetyl-CoA <=> CoA + 3-Oxodecanoyl-CoA (R03778, EC 2.3.1.16). Catalysed by acetyl-CoA acyltransferase: J0X25_18220, J0X25_08455, J0X25_09920, J0X25_14050, J0X25_19055.
17) Octanoyl-CoA <=> trans-Oct-2-enoyl-CoA. Octanoyl-CoA + FAD <=> trans-Oct-2-enoyl-CoA + FADH2 (R03777, EC 1.3.8.7). Catalysed by acyl-CoA dehydrogenase: J0X25_02715, J0X25_06645, J0X25_11775, J0X25_18115, J0X25_18225, J0X25_18970, J0X25_19030, J0X25_19040, J0X25_19115.
18) trans-Oct-2-enoyl-CoA <=> (S)-3-Hydroxyoctanoyl-CoA. Reaction R04746. No gene is listed for this step.
19) (S)-3-Hydroxyoctanoyl-CoA <=> 3-Oxooctanoyl-CoA. Reaction R04745. No gene is listed for this step.
20) 3-Oxooctanoyl-CoA <=> Hexanoyl-CoA + Acetyl-CoA. Hexanoyl-CoA + Acetyl-CoA <=> CoA + 3-Oxooctanoyl-CoA (R04747, EC 2.3.1.16). Catalysed by acetyl-CoA acyltransferase: J0X25_18220, J0X25_08455, J0X25_09920, J0X25_14050, J0X25_19055.
21) Hexanoyl-CoA <=> trans-Hex-2-enoyl-CoA. Hexanoyl-CoA + FAD <=> trans-Hex-2-enoyl-CoA + FADH2 (R04751, EC 1.3.8.7). Catalysed by acyl-CoA dehydrogenase: J0X25_02715, J0X25_06645, J0X25_11775, J0X25_18115, J0X25_18225, J0X25_18970, J0X25_19030, J0X25_19040, J0X25_19115.
22) trans-Hex-2-enoyl-CoA <=> (S)-Hydroxyhexanoyl-CoA. Reaction R04749. No gene is listed for this step.
23) (S)-Hydroxyhexanoyl-CoA <=> 3-Oxohexanoyl-CoA. Reaction R04748. No gene is listed for this step.
24) 3-Oxohexanoyl-CoA <=> Butanoyl-CoA + Acetyl-CoA. Acetyl-CoA + Butanoyl-CoA <=> CoA + 3-Oxohexanoyl-CoA (R01177, EC 2.3.1.16, 2.3.1.9). Catalysed by acetyl-CoA C-acetyltransferase: J0X25_09310, J0X25_09565, J0X25_11545, J0X25_15340, J0X25_16465, J0X25_17690, J0X25_18220, J0X25_18975; acetyl-CoA acyltransferase: J0X25_18220, J0X25_08455, J0X25_09920, J0X25_14050, J0X25_19055.
25) Butanoyl-CoA <=> Crotonoyl-CoA. Butanoyl-CoA + FAD <=> FADH2 + Crotonoyl-CoA (R01175, EC 1.3.8.7). Catalysed by acyl-CoA dehydrogenase: J0X25_02715, J0X25_06645, J0X25_11775, J0X25_18115, J0X25_18225, J0X25_18970, J0X25_19030, J0X25_19040, J0X25_19115.
26) Crotonoyl-CoA <=> (S)-3-Hydroxybutanoyl-CoA. (S)-3-Hydroxybutanoyl-CoA <=> Crotonoyl-CoA + H2O (R03026, EC 4.2.1.150, 4.2.1.17). Catalysed by short-chain-enoyl-CoA hydratase: J0X25_00935, J0X25_13385, J0X25_18210, J0X25_19015, J0X25_20675; enoyl-CoA hydratase / 3-hydroxyacyl-CoA dehydrogenase: J0X25_01155, J0X25_09560, J0X25_11655.
27) (S)-3-Hydroxybutanoyl-CoA <=> Acetoacetyl-CoA. (S)-3-Hydroxybutanoyl-CoA + NAD+ <=> Acetoacetyl-CoA + NADH + H+ (R01975, EC 1.1.1.35). Catalysed by enoyl-CoA hydratase / 3-hydroxyacyl-CoA dehydrogenase: J0X25_01155, J0X25_09560, J0X25_11655.
28) Acetoacetyl-CoA <=> Acetyl-CoA. Reaction R00238 (J0X25_09310, J0X25_09565, J0X25_11545, J0X25_15340, J0X25_16465, J0X25_17690, J0X25_18220, J0X25_18975, J0X25_08455, J0X25_09920, J0X25_14050, J0X25_19055), as in step 1 of reaction sequence 8.

Reaction sequence 35 (genes listed for only part of it):
1) Oxaloacetate + Acetyl-CoA <=> Citrate. Reaction R00351 (J0X25_02925), as in step 1 of reaction sequence 1.
2) Citrate <=> cis-Aconitate. Reaction R01325 (J0X25_04615, acnA), as in step 2 of reaction sequence 1.
3) cis-Aconitate <=> Isocitrate. Reaction R01900 (J0X25_04615, acnA), as in step 2 of reaction sequence 1.
4) Isocitrate <=> Oxalosuccinate. Reaction R01899 (icd), as in step 3 of reaction sequence 1.
5) Oxalosuccinate <=> 2-Oxoglutarate. Reaction R00268 (icd), as in step 3 of reaction sequence 1.
6) 2-Oxoglutarate <=> L-Glutamate. L-Glutamate + NADP+ + H2O <=> 2-Oxoglutarate + Ammonia + NADPH + H+ (R00248, EC 1.4.1.3). Catalysed by glutamate dehydrogenase (NAD(P)+): J0X25_02235, J0X25_12730, J0X25_12745.
7) L-Glutamate <=> L-threo-3-Methylaspartate. L-threo-3-Methylaspartate <=> L-Glutamate (R00262, EC 5.4.99.1). Catalysed by methylaspartate mutase sigma subunit: J0X25_02145, J0X25_14780; methylaspartate mutase epsilon subunit: J0X25_14775.
8) L-threo-3-Methylaspartate <=> Mesaconate. L-threo-3-Methylaspartate <=> Mesaconate + Ammonia (R03696, EC 4.3.1.2). Catalysed by methylaspartate ammonia-lyase: J0X25_14770.
9) Mesaconate <=> 2-Methylfumaryl-CoA. Succinyl-CoA + Mesaconate <=> Succinate + 2-Methylfumaryl-CoA (R10904, EC 2.8.3.26). Catalysed by succinyl-CoA:mesaconate CoA transferase: J0X25_14785.
10) 2-Methylfumaryl-CoA <=> L-erythro-3-Methylmalyl-CoA. L-erythro-3-Methylmalyl-CoA <=> 2-Methylfumaryl-CoA + H2O (R05076, EC 4.2.1.148). Catalysed by 2-methylfumaryl-CoA hydratase: J0X25_14765.
11) L-erythro-3-Methylmalyl-CoA <=> Glyoxylate. Propanoyl-CoA + Glyoxylate <=> L-erythro-3-Methylmalyl-CoA (R00934, EC 4.1.3.24). Catalysed by beta-methylmalyl-CoA/(S)-malyl-CoA lyase: J0X25_14760.
12) Glyoxylate + Acetyl-CoA <=> L-Malyl-CoA. Reaction R00473. No gene is listed for this step.
13) L-Malyl-CoA <=> (S)-Malate. Reaction R10612. No gene is listed for this step.
14) (S)-Malate <=> Oxaloacetate. Reaction R00342 (mdh), as in step 10 of reaction sequence 1.

Reaction sequence 36 (genes listed for only part of it):
1) Acetyl-CoA <=> Pyruvate. Reaction R01196 (J0X25_14075, J0X25_14080, J0X25_16735, J0X25_16730), as in the alternative to steps 1-3 of reaction sequence 30.
2) Pyruvate <=> Phosphoenolpyruvate. ATP + Pyruvate + H2O <=> AMP + Phosphoenolpyruvate + Orthophosphate (R00199, EC 2.7.9.2). Catalysed by pyruvate, water dikinase: ppsA (J0X25_11225).
3) Phosphoenolpyruvate <=> Oxaloacetate. Orthophosphate + Oxaloacetate <=> H2O + Phosphoenolpyruvate + CO2 (R00345, EC 4.1.1.31). Catalysed by phosphoenolpyruvate carboxylase: ppc (J0X25_00260).
4) Oxaloacetate <=> (S)-Malate. Reaction R00342 (mdh), as in step 10 of reaction sequence 1.
5) (S)-Malate <=> Fumarate. Reaction R01082 (J0X25_15795), as in step 9 of reaction sequence 1.
6) Fumarate <=> Succinate. Reaction R02164 (J0X25_11735, J0X25_11730, sdhC, J0X25_11725), as in step 8 of reaction sequence 1.
7) Succinate <=> Succinyl-CoA. Reaction R00405 (sucD, sucC), as in step 7 of reaction sequence 1.
8) Succinyl-CoA <=> 2-Oxoglutarate. Reaction R01197 (J0X25_16735, J0X25_16730), as in the alternative to steps 4-5 of reaction sequence 1.
9) 2-Oxoglutarate <=> Isocitrate. Reaction R00267 (icd), as in step 3 of reaction sequence 1.
10) Isocitrate <=> cis-Aconitate. Reaction R01900 (J0X25_04615, acnA), as in step 2 of reaction sequence 1.
11) cis-Aconitate <=> Citrate. Reaction R01325 (J0X25_04615, acnA), as in step 2 of reaction sequence 1.
12) Citrate <=> (3S)-Citryl-CoA. Reaction R01322. No gene is listed for this step.

Name of this pathway: Metabolic pathways - Haloterrigena alkaliphila
KEGG pathway hakz01100
